One subsystem of 459472.19 (emmamglass/ProbioticsAndWomensHealth), a genome-scale metabolic model of Planococcus glaciei: 8 reactions and 9 genes.
The model file names no subsystems; reactions are grouped by the subsystem or pathway that their identifiers have in BiGG, VMH, KEGG or MetaCyc, so a group may be only a fragment of its pathway.
The model names genes by KEGG entries, such as led:BBK82_32245. These are probably homologs, not this organism's own genes.

reaction | equation | compartment | EC | gene rule | PMID
L-Arabinose:NAD+ 1-oxidoreductase | alpha-L-Arabinose + NAD ⇌ L-Arabinono-1,4-lactone + NADH + H+ | cytosol | 1.1.1.46 | led:BBK82_32245 | -
D-Glucuronolactone:NAD+ oxidoreductase | Glucurone + 2 H2O + NAD ⇌ D-Glucarate + NADH + 3 H+ | cytosol | 1.2.1.3 | pgq:FK545_01130 or sld:T261_0279 | -
L-Galactose:Nad+ 1-Oxidoreductase | L-Galactose + NAD ⇌ L-Galactono-1,4-lactone + NADH + H+ | cytosol | 1.1.1.122, 1.1.1.316 | pgq:FK545_11505 | -
L-Gulono-1,4-lactone lactonohydrolase | L-Gulonolactone + H2O ⇌ Gulonate + H+ | cytosol | 3.1.1.17, 3.1.1.25 | lyg:C1N55_02070 | -
D-galactarate hydro-lyase | D-Mucic acid → 5-Dehydro-4-deoxy-D-glucarate + H2O | cytosol | 4.2.1.42 | plf:PANA5342_3023 | -
5-Dehydro-4-deoxy-D-glucarate hydro-lyase (decarboxylating) | 5-Dehydro-4-deoxy-D-glucarate + H+ → H2O + CO2 + 2,5-Dioxopentanoate | cytosol | 4.2.1.41 | play:DNR44_005660 | -
rxn07486 | L-Ascorbate + Protein N-pros-phosphohistidine ⇌ L-Ascorbate 6-phosphate + Protein histidine | cytosol | 2.7.1.69 | bcir:C2I06_15950 | -
L-ascorbate 6-phosphate lactonase | H2O + L-Ascorbate 6-phosphate ⇌ 3-keto-L-gulonate-6-phosphate | cytosol | 3.1.1.- | pvo:PVOR_27080 | -

Subsystem: Ascorbate and aldarate metabolism